Pathway: Biosynthesis of secondary metabolites - Bombus impatiens (common eastern bumble bee) (part 1 of 2)
KEGG pathway bim01110
Organism: Bombus impatiens (common eastern bumble bee) (Eukaryotes > Animals > Insects > Hymenoptera)
The steps and any description are KEGG's general ones. This genome's genes are matched to them by orthology.
Class: Pathway map

## C5 isoprenoid biosynthesis, mevalonate pathway (module M00095, complete in this genome)
1) Acetyl-CoA <=> Acetoacetyl-CoA. 2 Acetyl-CoA <=> CoA + Acetoacetyl-CoA (R00238, EC 2.3.1.16, 2.3.1.9). Catalysed by acetyl-CoA C-acetyltransferase: Acat1 (100741150), Acat2 (100747910); acetyl-CoA acyltransferase 2: yip2 (100744651); acetyl-CoA acyltransferase: Mtpbeta (100743497).
2) Acetoacetyl-CoA + Acetyl-CoA <=> (S)-3-Hydroxy-3-methylglutaryl-CoA. (S)-3-Hydroxy-3-methylglutaryl-CoA + CoA <=> Acetyl-CoA + H2O + Acetoacetyl-CoA (R01978, EC 2.3.3.10). Catalysed by hydroxymethylglutaryl-CoA synthase: Hmgs (100742345).
3) (S)-3-Hydroxy-3-methylglutaryl-CoA <=> (R)-Mevalonate. (R)-Mevalonate + CoA + 2 NADP+ <=> (S)-3-Hydroxy-3-methylglutaryl-CoA + 2 NADPH + 2 H+ (R02082, EC 1.1.1.34). Catalysed by hydroxymethylglutaryl-CoA reductase (NADPH): Hmgcr (100746066).
4) (R)-Mevalonate <=> (R)-5-Phosphomevalonate. ATP + (R)-Mevalonate <=> ADP + (R)-5-Phosphomevalonate (R02245, EC 2.7.1.36). Catalysed by mevalonate kinase: 100744094.
5) (R)-5-Phosphomevalonate <=> (R)-5-Diphosphomevalonate. ATP + (R)-5-Phosphomevalonate <=> ADP + (R)-5-Diphosphomevalonate (R03245, EC 2.7.4.2). Catalysed by phosphomevalonate kinase: Pmvk (100743984).
6) (R)-5-Diphosphomevalonate <=> Isopentenyl diphosphate. ATP + (R)-5-Diphosphomevalonate <=> ADP + Orthophosphate + Isopentenyl diphosphate + CO2 (R01121, EC 4.1.1.33). Catalysed by diphosphomevalonate decarboxylase: Mvd (100747232).
7) Isopentenyl diphosphate <=> Dimethylallyl diphosphate (R01123, EC 5.3.3.2). Catalysed by isopentenyl-diphosphate Delta-isomerase: Idi (100747227).

## C10-C20 isoprenoid biosynthesis, non-plant eukaryotes (module M00367, complete in this genome)
1) Dimethylallyl diphosphate + Isopentenyl diphosphate <=> Geranyl diphosphate. Dimethylallyl diphosphate + Isopentenyl diphosphate <=> Diphosphate + Geranyl diphosphate (R01658, EC 2.5.1.1). Catalysed by farnesyl diphosphate synthase: Fpps (100749317); geranylgeranyl diphosphate synthase, type III: qm (100741327).
2) Geranyl diphosphate + Isopentenyl diphosphate <=> trans,trans-Farnesyl diphosphate. Geranyl diphosphate + Isopentenyl diphosphate <=> Diphosphate + trans,trans-Farnesyl diphosphate (R02003, EC 2.5.1.10). Catalysed by farnesyl diphosphate synthase: Fpps; geranylgeranyl diphosphate synthase, type III: qm.
3) trans,trans-Farnesyl diphosphate + Isopentenyl diphosphate <=> Geranylgeranyl diphosphate. trans,trans-Farnesyl diphosphate + Isopentenyl diphosphate <=> Diphosphate + Geranylgeranyl diphosphate (R02061, EC 2.5.1.29). Catalysed by geranylgeranyl diphosphate synthase, type III: qm.

## Photorespiration (module M00532, partly present)
1) D-Ribulose 1,5-bisphosphate <=> 2-Phosphoglycolate + 3-Phospho-D-glycerate. Reaction R03140. No gene is listed for this step.
2) 2-Phosphoglycolate <=> Glycolate. 2-Phosphoglycolate + H2O <=> Glycolate + Orthophosphate (R01334, EC 3.1.3.18). Catalysed by phosphoglycolate phosphatase: 100748443.
3) Glycolate + Oxygen <=> Glyoxylate + Hydrogen peroxide (R00475, EC 1.1.3.15). Catalysed by (S)-2-hydroxy-acid oxidase: Hao (100744728).
4) Hydrogen peroxide <=> Oxygen. 2 Hydrogen peroxide <=> Oxygen + 2 H2O (R00009, EC 1.11.1.6). Catalysed by catalase: Cat (100744315).
5) From the product of step 3: Glyoxylate + L-Glutamate <=> 2-Oxoglutarate + Glycine. Glycine + 2-Oxoglutarate <=> Glyoxylate + L-Glutamate (R00372, EC 2.6.1.44). Catalysed by alanine-glyoxylate transaminase / (R)-3-amino-2-methylpropionate-pyruvate transaminase: 100748967; alanine-glyoxylate transaminase / serine-glyoxylate transaminase / serine-pyruvate transaminase: Agxt (100742439).
Alternative to step 5: Glyoxylate => Glycine. L-Alanine + Glyoxylate <=> Pyruvate + Glycine (R00369, EC 2.6.1.44). Catalysed by alanine-glyoxylate transaminase / (R)-3-amino-2-methylpropionate-pyruvate transaminase: 100748967; alanine-glyoxylate transaminase / serine-glyoxylate transaminase / serine-pyruvate transaminase: Agxt.
6) Glycine <=> L-Serine. 5,10-Methylenetetrahydrofolate + Glycine + H2O <=> Tetrahydrofolate + L-Serine (R00945, EC 2.1.2.1). Catalysed by glycine hydroxymethyltransferase: Shmt (100741844).
7) L-Serine + Glyoxylate <=> Hydroxypyruvate + Glycine (R00588, EC 2.6.1.45). Catalysed by alanine-glyoxylate transaminase / serine-glyoxylate transaminase / serine-pyruvate transaminase: Agxt.
8) Hydroxypyruvate <=> D-Glycerate. D-Glycerate + NAD+ <=> Hydroxypyruvate + NADH + H+ (R01388, EC 1.1.1.81). Catalysed by glyoxylate/hydroxypyruvate reductase: 100742293, 100742459. Alternatively: D-Glycerate + NADP+ <=> Hydroxypyruvate + NADPH + H+ (R01392, EC 1.1.1.79, 1.1.1.81). Catalysed by glyoxylate/hydroxypyruvate reductase: 100742293, 100742459.
9) D-Glycerate <=> 3-Phospho-D-glycerate. Reaction R01514. No gene is listed for this step.
10) From the product of step 7: Glycine <=> Ammonia. Glycine + Tetrahydrofolate + NAD+ <=> 5,10-Methylenetetrahydrofolate + Ammonia + CO2 + NADH + H+ (R01221, EC 1.4.1.27). Catalysed by glycine cleavage system P protein (glycine dehydrogenase): 100749331; dihydrolipoyl dehydrogenase: 100744422; glycine cleavage system T protein (aminomethyltransferase): 100746927; glycine cleavage system H protein: ppl (100741254).

## Heme biosynthesis, plants and bacteria, glutamate => heme (module M00121, partly present)
1) L-Glutamate <=> L-Glutamyl-tRNA(Glu). tRNA(Glu) + L-Glutamate + ATP <=> L-Glutamyl-tRNA(Glu) + Diphosphate + AMP (R05578, EC 6.1.1.17). Catalysed by glutamyl-tRNA synthetase: GluRS-m (100742532); bifunctional glutamyl/prolyl-tRNA synthetase: GluProRS (100745497).
2) L-Glutamyl-tRNA(Glu) <=> (S)-4-Amino-5-oxopentanoate. Reaction R04109. No gene is listed for this step.
3) (S)-4-Amino-5-oxopentanoate <=> 5-Aminolevulinate. Reaction R02272. No gene is listed for this step.
4) 5-Aminolevulinate <=> Porphobilinogen. Reaction R00036. No gene is listed for this step.
5) Porphobilinogen <=> Hydroxymethylbilane. 4 Porphobilinogen + H2O <=> Hydroxymethylbilane + 4 Ammonia (R00084, EC 2.5.1.61). Catalysed by hydroxymethylbilane synthase: l(3)02640 (100744759).
6) Hydroxymethylbilane <=> Uroporphyrinogen III. Hydroxymethylbilane <=> Uroporphyrinogen III + H2O (R03165, EC 4.2.1.75). Catalysed by uroporphyrinogen-III synthase: Uros1 (100741230).
7) Uroporphyrinogen III <=> Coproporphyrinogen III. Uroporphyrinogen III <=> Coproporphyrinogen III + 4 CO2 (R03197, EC 4.1.1.37). Catalysed by uroporphyrinogen decarboxylase: Urod (100744653).
8) Coproporphyrinogen III <=> Protoporphyrinogen IX. Coproporphyrinogen III + Oxygen <=> Protoporphyrinogen IX + 2 CO2 + 2 H2O (R03220, EC 1.3.3.3). Catalysed by coproporphyrinogen III oxidase: Coprox (100740439).
9) Protoporphyrinogen IX <=> Protoporphyrin. Protoporphyrinogen IX + 3 Oxygen <=> Protoporphyrin + 3 Hydrogen peroxide (R03222, EC 1.3.3.4). Catalysed by protoporphyrinogen/coproporphyrinogen III oxidase: Ppox (100748644).
10) Protoporphyrin <=> Heme. Protoporphyrin + Fe2+ <=> Heme + 2 H+ (R00310, EC 4.98.1.1). Catalysed by protoporphyrin/coproporphyrin ferrochelatase: FeCH (100743501).

## Glyoxylate cycle (module M00012, partly present)
1) Acetyl-CoA + Oxaloacetate <=> Citrate. Citrate + CoA <=> Acetyl-CoA + H2O + Oxaloacetate (R00351, EC 2.3.3.1). Catalysed by citrate synthase: 100746712, 100747621, 100747743.
2) Citrate <=> cis-Aconitate. Citrate <=> cis-Aconitate + H2O (R01325, EC 4.2.1.3). Catalysed by aconitate hydratase: 100743891, 100745301.
3) cis-Aconitate <=> Isocitrate. Isocitrate <=> cis-Aconitate + H2O (R01900, EC 4.2.1.3). Catalysed by aconitate hydratase: 100743891, 100745301.
4) Isocitrate <=> Glyoxylate. Reaction R00479. No gene is listed for this step.
5) Acetyl-CoA + Glyoxylate => (S)-Malate. Reaction R00472 or R00473 then R10612. No gene is listed for this step.
6) (S)-Malate <=> Oxaloacetate. (S)-Malate + NAD+ <=> Oxaloacetate + NADH + H+ (R00342, EC 1.1.1.37). Catalysed by malate dehydrogenase: Mdh1 (100741753), 100742545; malate dehydrogenase: 100743435, 100745762, Mdh2 (100747086).

## Further reactions
4,4-Dimethyl-5alpha-cholesta-8,14,24-trien-3beta-ol <=> 14-Demethyllanosterol. 14-Demethyllanosterol + NADP+ <=> 4,4-Dimethyl-5alpha-cholesta-8,14,24-trien-3beta-ol + NADPH + H+ (R05639, EC 1.3.1.70). Catalysed by Delta14-sterol reductase (lamin-B receptor): LBR (100740181).
OPC8-CoA <=> trans-2-Enoyl-OPC8-CoA. OPC8-CoA + FAD <=> trans-2-Enoyl-OPC8-CoA + FADH2 (R07888, EC 1.3.3.6). Catalysed by acyl-CoA oxidase: 100741041, 100742496, 100747467.
OPC6-CoA <=> trans-2-Enoyl-OPC6-CoA. OPC6-CoA + FAD <=> trans-2-Enoyl-OPC6-CoA + FADH2 (R07892, EC 1.3.3.6). Catalysed by acyl-CoA oxidase: 100741041, 100742496, 100747467.
OPC4-CoA <=> trans-2-Enoyl-OPC4-CoA. OPC4-CoA + FAD <=> trans-2-Enoyl-OPC4-CoA + FADH2 (R07896, EC 1.3.3.6). Catalysed by acyl-CoA oxidase: 100741041, 100742496, 100747467.
4-Coumarate <=> p-Coumaroyl-CoA. ATP + 4-Coumarate + CoA <=> AMP + Diphosphate + p-Coumaroyl-CoA (R01616, EC 6.2.1.12). Catalysed by 4-coumarate--CoA ligase: 100742455, 100744894, 100744947.
3-Methyl-2-oxobutanoic acid <=> L-Valine. L-Valine + 2-Oxoglutarate <=> 3-Methyl-2-oxobutanoic acid + L-Glutamate (R01214, EC 2.6.1.42). Catalysed by branched-chain amino acid aminotransferase: Bcat (100741865).
(S)-3-Methyl-2-oxopentanoic acid <=> L-Isoleucine. L-Isoleucine + 2-Oxoglutarate <=> (S)-3-Methyl-2-oxopentanoic acid + L-Glutamate (R02199, EC 2.6.1.42). Catalysed by branched-chain amino acid aminotransferase: Bcat.
Riboflavin <=> FMN. ATP + Riboflavin <=> ADP + FMN (R00549, EC 2.7.1.26). Catalysed by riboflavin kinase: Rfk (100743496).
FMN <=> FAD. ATP + FMN <=> Diphosphate + FAD (R00161, EC 2.7.7.2). Catalysed by FAD synthetase: 100740592, 100740658.
4-Hydroxybenzoate + all-trans-Polyprenyl diphosphate <=> 4-Hydroxy-3-polyprenylbenzoate. all-trans-Polyprenyl diphosphate + 4-Hydroxybenzoate <=> 4-Hydroxy-3-polyprenylbenzoate + Diphosphate (R05000, EC 2.5.1.39). Catalysed by 4-hydroxybenzoate polyprenyltransferase: Coq2 (100740927).
2-Methoxy-6-all-trans-polyprenyl-1,4-benzoquinol <=> 5-Methoxy-2-methyl-3-(all-trans-polyprenyl)benzene-1,4-diol. S-Adenosyl-L-methionine + 2-Methoxy-6-all-trans-polyprenyl-1,4-benzoquinol <=> S-Adenosyl-L-homocysteine + 5-Methoxy-2-methyl-3-(all-trans-polyprenyl)benzene-1,4-diol (R09737, EC 2.1.1.201). Catalysed by 2-methoxy-6-polyprenyl-1,4-benzoquinol methylase: Coq5 (100748843).
5-Methoxy-2-methyl-3-(all-trans-polyprenyl)benzene-1,4-diol <=> 3-Demethylubiquinol. 5-Methoxy-2-methyl-3-(all-trans-polyprenyl)benzene-1,4-diol + Reduced acceptor + Oxygen <=> 3-Demethylubiquinol + Acceptor + H2O (R12067, EC 1.14.99.60). Catalysed by 3-demethoxyubiquinol 3-hydroxylase: Coq7 (100746879).
D-Fructose 6-phosphate <=> D-Mannose 6-phosphate. D-Mannose 6-phosphate <=> D-Fructose 6-phosphate (R00772, EC 5.3.1.8). Catalysed by mannose-6-phosphate isomerase: Mpi (100740956).
D-Mannose 6-phosphate <=> D-Mannose 1-phosphate (R01818, EC 5.4.2.8). Catalysed by phosphomannomutase: Pmm2 (100747484).
D-Mannose 1-phosphate <=> GDP-mannose. GTP + D-Mannose 1-phosphate <=> Diphosphate + GDP-mannose (R00885, EC 2.7.7.13). Catalysed by mannose-1-phosphate guanylyltransferase: Gmppa (100744911), Gmppb (100748209).
Glycine <=> 5-Aminolevulinate. Succinyl-CoA + Glycine <=> 5-Aminolevulinate + CoA + CO2 (R00830, EC 2.3.1.37). Catalysed by 5-aminolevulinate synthase: Alas (100750046).
L-Methionine <=> S-Adenosyl-L-methionine. Orthophosphate + Diphosphate + S-Adenosyl-L-methionine <=> ATP + L-Methionine + H2O (R00177, EC 2.5.1.6). Catalysed by S-adenosylmethionine synthetase: Sam-S (100745715).
L-Tryptophan <=> Tryptamine. L-Tryptophan <=> Tryptamine + CO2 (R00685, EC 4.1.1.105, 4.1.1.28). Catalysed by aromatic-L-amino-acid/L-tryptophan decarboxylase: 100740106, Ddc (100740350).
Amylose <=> Starch (R02110, EC 2.4.1.18). Catalysed by 1,4-alpha-glucan branching enzyme: AGBE (100742713).
Ammonia <=> L-Glutamine. ATP + L-Glutamate + Ammonia <=> ADP + Orthophosphate + L-Glutamine (R00253, EC 6.3.1.2). Catalysed by glutamine synthetase: Gs2 (100750139).
L-Glutamine <=> Carbamoyl phosphate. 2 ATP + L-Glutamine + HCO3- + H2O <=> 2 ADP + Orthophosphate + L-Glutamate + Carbamoyl phosphate (R00575, EC 6.3.5.5). Catalysed by carbamoyl-phosphate synthase / aspartate carbamoyltransferase / dihydroorotase: rudimentary (100743881).
L-Aspartate <=> beta-Alanine. L-Aspartate <=> beta-Alanine + CO2 (R00489, EC 4.1.1.11, 4.1.1.15). Catalysed by glutamate decarboxylase: Gad1 (100740119); sulfinoalanine decarboxylase / aspartate 1-decarboxylase: 100741575, black (100743900), 100748930.
Phenylpyruvate <=> L-Phenylalanine. L-Phenylalanine + 2-Oxoglutarate <=> Phenylpyruvate + L-Glutamate (R00694, EC 2.6.1.1, 2.6.1.5). Catalysed by tyrosine aminotransferase: Tat (100740664); aspartate aminotransferase, cytoplasmic: Got1 (100748545); aspartate aminotransferase, mitochondrial: Got2 (100748683).
trans,trans-Farnesyl diphosphate <=> ditrans,polycis-Polyprenyl diphosphate. trans,trans-Farnesyl diphosphate + n Isopentenyl diphosphate <=> ditrans,polycis-Polyprenyl diphosphate + n Diphosphate (R05556, EC 2.5.1.87). Catalysed by ditrans,polycis-polyprenyl diphosphate synthase: Dhdds (100747096); dehydrodolichyl diphosphate syntase complex subunit NUS1: Tango14 (100747527).
trans,trans-Farnesyl diphosphate <=> all-trans-Decaprenyl diphosphate. trans,trans-Farnesyl diphosphate + 7 Isopentenyl diphosphate <=> all-trans-Decaprenyl diphosphate + 7 Diphosphate (R09249, EC 2.5.1.91). Catalysed by decaprenyl-diphosphate synthase subunit 1: qless (100745933); decaprenyl-diphosphate synthase subunit 2: Pdss2 (100742747).
trans,trans-Farnesyl diphosphate <=> S-Farnesyl protein. trans,trans-Farnesyl diphosphate + Protein-cysteine <=> S-Farnesyl protein + Diphosphate (R09844, EC 2.5.1.58). Catalysed by protein farnesyltransferase subunit beta: Fntb (100743778); protein farnesyltransferase/geranylgeranyltransferase type-1 subunit alpha: Fnta (100746668).
S-Farnesyl protein <=> Protein C-terminal S-farnesyl-L-cysteine. S-Farnesyl protein + H2O <=> Protein C-terminal S-farnesyl-L-cysteine + Peptide (R09845, EC 3.4.24.84). Catalysed by STE24 endopeptidase: 100740534; intramembrane prenyl-peptidase: Sras (100748778).
Protein C-terminal S-farnesyl-L-cysteine <=> Protein C-terminal S-farnesyl-L-cysteine methyl ester. S-Adenosyl-L-methionine + Protein C-terminal S-farnesyl-L-cysteine <=> S-Adenosyl-L-homocysteine + Protein C-terminal S-farnesyl-L-cysteine methyl ester (R04496, EC 2.1.1.100). Catalysed by protein-S-isoprenylcysteine O-methyltransferase: ste14 (100742012).
Farnesylcysteine <=> 2-trans,6-trans-Farnesal. Farnesylcysteine + Oxygen + H2O <=> 2-trans,6-trans-Farnesal + L-Cysteine + Hydrogen peroxide (R09562, EC 1.8.3.5, 1.8.3.6). Catalysed by prenylcysteine oxidase / farnesylcysteine lyase: 100743723.
Acyl-carrier protein + Malonyl-CoA <=> Malonyl-[acyl-carrier protein]. Malonyl-CoA + Acyl-carrier protein <=> CoA + Malonyl-[acyl-carrier protein] (R01626, EC 2.3.1.39). Catalysed by [acyl-carrier-protein] S-malonyltransferase: beg (100740921).
Acetyl-CoA + Oxaloacetate <=> Citrate. ATP + Citrate + CoA <=> ADP + Orthophosphate + Acetyl-CoA + Oxaloacetate (R00352, EC 2.3.3.8). Catalysed by ATP citrate (pro-S)-lyase: ATPCL (100745478).
Acetyl-CoA <=> Malonyl-CoA. ATP + Acetyl-CoA + HCO3- <=> ADP + Orthophosphate + Malonyl-CoA (R00742, EC 6.4.1.2). Catalysed by acetyl-CoA carboxylase / biotin carboxylase 1: ACC (100743401).
Acetaldehyde <=> Acetate. Acetaldehyde + NAD+ + H2O <=> Acetate + NADH + H+ (R00710, EC 1.2.1.3). Catalysed by aldehyde dehydrogenase (NAD+): Aldh (100741713), 100743044, Aldh-III (100744980); aldehyde dehydrogenase family 7 member A1: Aldh7A1 (100747121).
Acetate <=> Acetyl-CoA. ATP + Acetate + CoA <=> AMP + Diphosphate + Acetyl-CoA (R00235, EC 6.2.1.1). Catalysed by acetyl-CoA synthetase: AcCoAS (100744587).
Propanoyl-CoA + Acetyl-CoA <=> 2-Methylacetoacetyl-CoA. Propanoyl-CoA + Acetyl-CoA <=> CoA + 2-Methylacetoacetyl-CoA (R00927, EC 2.3.1.16). Catalysed by acetyl-CoA acyltransferase 2: yip2; acetyl-CoA acyltransferase: Mtpbeta.
trans-Cinnamate <=> Cinnamoyl-CoA. ATP + trans-Cinnamate + CoA <=> AMP + Diphosphate + Cinnamoyl-CoA (R02255, EC 6.2.1.12). Catalysed by 4-coumarate--CoA ligase: 100742455, 100744894, 100744947.
Acetaldehyde <=> Acetate. Acetaldehyde + NADP+ + H2O <=> Acetate + NADPH + H+ (R00711, EC 1.2.1.5). Catalysed by aldehyde dehydrogenase (NAD(P)+): Aldh-III.
Very-long-chain acyl-CoA + Malonyl-CoA <=> Very-long-chain 3-oxoacyl-CoA. Very-long-chain acyl-CoA + Malonyl-CoA <=> Very-long-chain 3-oxoacyl-CoA + CO2 + CoA (R10825, EC 2.3.1.199). Catalysed by elongation of very long chain fatty acids protein 6: 100741857, 100743038, 100745475, Baldspot (100746103), 100748215, 100748265, 100748381, 100749115, 100749122; elongation of very long chain fatty acids protein 4: 100742966; elongation of very long chain fatty acids protein 7: 100742554, 100743508, 100744329, 100746186, 100749526, sit (100749961).
Malonyl-CoA <=> Dodecanoyl-[acyl-carrier protein]. Malonyl-CoA + Acetyl-CoA <=> Dodecanoyl-[acyl-carrier protein] (R11671). Catalysed by [acyl-carrier-protein] S-malonyltransferase: beg.
4-Hydroxybenzoate + all-trans-Nonaprenyl diphosphate <=> 3-Nonaprenyl-4-hydroxybenzoate. all-trans-Nonaprenyl diphosphate + 4-Hydroxybenzoate <=> Diphosphate + 3-Nonaprenyl-4-hydroxybenzoate (R07273, EC 2.5.1.39). Catalysed by 4-hydroxybenzoate polyprenyltransferase: Coq2.
L-Aspartate <=> Oxaloacetate. L-Aspartate + 2-Oxoglutarate <=> Oxaloacetate + L-Glutamate (R00355, EC 2.6.1.1). Catalysed by aspartate aminotransferase, cytoplasmic: Got1; aspartate aminotransferase, mitochondrial: Got2.
Pyruvate <=> Phosphoenolpyruvate. ATP + Pyruvate <=> ADP + Phosphoenolpyruvate (R00200, EC 2.7.1.40). Catalysed by pyruvate kinase: 100743581, 100743773.
Pyruvate <=> Acetyl-CoA. Pyruvate + CoA + NAD+ <=> Acetyl-CoA + CO2 + NADH + H+ (R00209, EC 1.2.1.104). Catalysed by pyruvate dehydrogenase E1 component subunit alpha: 100742687, 100743160; pyruvate dehydrogenase E1 component subunit beta: Pdhb (100748732); dihydrolipoyl dehydrogenase: 100744422; pyruvate dehydrogenase E2 component (dihydrolipoyllysine-residue acetyltransferase): muc (100741238), 100746149.
Oxaloacetate <=> Phosphoenolpyruvate. GTP + Oxaloacetate <=> GDP + Phosphoenolpyruvate + CO2 (R00431, EC 4.1.1.32). Catalysed by phosphoenolpyruvate carboxykinase (GTP): 105680266.
Oxaloacetate <=> Phosphoenolpyruvate. ITP + Oxaloacetate <=> IDP + Phosphoenolpyruvate + CO2 (R00726, EC 4.1.1.32). Catalysed by phosphoenolpyruvate carboxykinase (GTP): 105680266.
Caffeate <=> Caffeoyl-CoA. ATP + Caffeate + CoA <=> AMP + Diphosphate + Caffeoyl-CoA (R01943, EC 6.2.1.12). Catalysed by 4-coumarate--CoA ligase: 100742455, 100744894, 100744947.
Ferulate <=> Feruloyl-CoA. ATP + Ferulate + CoA <=> AMP + Diphosphate + Feruloyl-CoA (R02194, EC 6.2.1.12). Catalysed by 4-coumarate--CoA ligase: 100742455, 100744894, 100744947.
Sinapyl alcohol <=> Syringyl lignin (R03919, EC 1.11.1.7). Catalysed by peroxidase: 100744357; peroxiredoxin 6: Prx6a (100746673).
Sinapate <=> Sinapoyl-CoA. ATP + Sinapate + CoA <=> AMP + Diphosphate + Sinapoyl-CoA (R02221, EC 6.2.1.12). Catalysed by 4-coumarate--CoA ligase: 100742455, 100744894, 100744947.
5-Hydroxyferulic acid <=> 5-Hydroxyferuloyl-CoA. 5-Hydroxyferulic acid + CoA + ATP <=> 5-Hydroxyferuloyl-CoA + AMP + Diphosphate (R06583, EC 6.2.1.12). Catalysed by 4-coumarate--CoA ligase: 100742455, 100744894, 100744947.
3,4-Dihydroxy-L-phenylalanine <=> Dopamine. 3,4-Dihydroxy-L-phenylalanine <=> Dopamine + CO2 (R02080, EC 4.1.1.28). Catalysed by aromatic-L-amino-acid/L-tryptophan decarboxylase: 100740106, Ddc.
L-Tyrosine <=> 3-(4-Hydroxyphenyl)pyruvate. L-Tyrosine + 2-Oxoglutarate <=> 3-(4-Hydroxyphenyl)pyruvate + L-Glutamate (R00734, EC 2.6.1.1, 2.6.1.5). Catalysed by tyrosine aminotransferase: Tat; aspartate aminotransferase, cytoplasmic: Got1; aspartate aminotransferase, mitochondrial: Got2.
L-Tyrosine <=> Tyramine. L-Tyrosine <=> Tyramine + CO2 (R00736, EC 4.1.1.28). Catalysed by aromatic-L-amino-acid/L-tryptophan decarboxylase: 100740106, Ddc.
L-Tyrosine <=> 3,4-Dihydroxy-L-phenylalanine. L-Tyrosine + Tetrahydrobiopterin + Oxygen <=> 3,4-Dihydroxy-L-phenylalanine + 4a-Hydroxytetrahydrobiopterin (R07212, EC 1.14.16.2). Catalysed by tyrosine 3-monooxygenase: ple (100750025).
Coniferyl alcohol <=> Guaiacyl lignin (R02596, EC 1.11.1.7). Catalysed by peroxidase: 100744357; peroxiredoxin 6: Prx6a.
4-Coumaryl alcohol <=> p-Hydroxyphenyl lignin (R04007, EC 1.11.1.7). Catalysed by peroxidase: 100744357; peroxiredoxin 6: Prx6a.
Dimethylallyl diphosphate <=> tRNA containing 6-isopentenyladenosine. Dimethylallyl diphosphate + tRNA adenine <=> Diphosphate + tRNA containing 6-isopentenyladenosine (R01122, EC 2.5.1.75). Catalysed by tRNA dimethylallyltransferase: 100748987.
Menaquinol <=> 2,3-Epoxymenaquinone. 2,3-Epoxymenaquinone + Gla protein + H2O <=> Menaquinol + Gla protein precursor + CO2 + Oxygen (R09991, EC 4.1.1.90). Catalysed by vitamin K-dependent gamma-carboxylase: GC (100749841).
Menaquinone <=> 2,3-Epoxymenaquinone. 2,3-Epoxymenaquinone + Dithiothreitol <=> Menaquinone + Oxidized dithiothreitol + H2O (R09992, EC 1.17.4.4). Catalysed by vitamin-K-epoxide reductase (warfarin-sensitive): Vkor (100746180).
Phylloquinone <=> Vitamin K1 epoxide. Phylloquinone + Oxidized dithiothreitol + H2O <=> Vitamin K1 epoxide + Dithiothreitol (R03511, EC 1.17.4.4). Catalysed by vitamin-K-epoxide reductase (warfarin-sensitive): Vkor.
Phylloquinol <=> Vitamin K1 epoxide. Gla protein + Vitamin K1 epoxide + H2O <=> Gla protein precursor + Phylloquinol + CO2 + Oxygen (R05144, EC 4.1.1.90). Catalysed by vitamin K-dependent gamma-carboxylase: GC.
L-Histidine <=> Histamine. L-Histidine <=> Histamine + CO2 (R01167, EC 4.1.1.22). Catalysed by histidine decarboxylase: Hdc (100747061).
L-Glutamate <=> 2-Oxoglutarate. 2 L-Glutamate + NAD+ <=> L-Glutamine + 2-Oxoglutarate + NADH + H+ (R00093, EC 1.4.1.14). Catalysed by glutamate synthase (NADH): 100743936.
2-Oxoglutarate <=> Succinyl-CoA. 2-Oxoglutarate + CoA + NAD+ <=> Succinyl-CoA + CO2 + NADH + H+ (R08549, EC 1.2.1.105). Catalysed by 2-oxoglutarate dehydrogenase E1 component: Nc73EF (100741918), 100746125; dihydrolipoyl dehydrogenase: 100744422; 2-oxoglutarate dehydrogenase E2 component (dihydrolipoamide succinyltransferase): 100742145.
L-Glutamate <=> L-Glutamyl 5-phosphate. ATP + L-Glutamate <=> ADP + L-Glutamyl 5-phosphate (R00239, EC 2.7.2.11). Catalysed by delta-1-pyrroline-5-carboxylate synthetase: P5CS (100743503).
Uroporphyrinogen I <=> Coproporphyrinogen I. Uroporphyrinogen I <=> Coproporphyrinogen I + 4 CO2 (R04972, EC 4.1.1.37). Catalysed by uroporphyrinogen decarboxylase: Urod.
Coproporphyrinogen III <=> Coproporphyrin III. Coproporphyrinogen III + 3 Oxygen <=> Coproporphyrin III + 3 Hydrogen peroxide (R04178, EC 1.3.3.15). Catalysed by protoporphyrinogen/coproporphyrinogen III oxidase: Ppox.
Heme <=> Biliverdin. Heme + 3 [Reduced NADPH---hemoprotein reductase] + 3 Oxygen <=> Biliverdin + CO + Fe2+ + 3 [Oxidized NADPH---hemoprotein reductase] + 3 H2O (R00311, EC 1.14.14.18). Catalysed by heme oxygenase 2: Ho (100743864).
Heme <=> Heme O. Heme + H2O + trans,trans-Farnesyl diphosphate <=> Heme O + Diphosphate (R07411, EC 2.5.1.141). Catalysed by heme o synthase: Cox10 (100739999).
Heme O <=> Heme A. Heme O + H2O + 2 Acceptor <=> Heme A + 2 Reduced acceptor (R07412, EC 1.17.99.9). Catalysed by heme a synthase: 100749887.
3-Phospho-D-glycerate <=> 3-Phospho-D-glyceroyl phosphate. ATP + 3-Phospho-D-glycerate <=> ADP + 3-Phospho-D-glyceroyl phosphate (R01512, EC 2.7.2.3). Catalysed by phosphoglycerate kinase: Pgk (100740228).
3-Phospho-D-glycerate <=> 3-Phosphonooxypyruvate. 3-Phospho-D-glycerate + NAD+ <=> 3-Phosphonooxypyruvate + NADH + H+ (R01513, EC 1.1.1.95). Catalysed by D-3-phosphoglycerate dehydrogenase / 2-oxoglutarate reductase: 100744810.
L-Serine <=> Pyruvate. L-Serine <=> Pyruvate + Ammonia (R00220, EC 4.3.1.19). Catalysed by threonine dehydratase: Srr (100748535).
L-Serine <=> O-Phospho-L-serine. O-Phospho-L-serine + H2O <=> L-Serine + Orthophosphate (R00582, EC 3.1.3.3). Catalysed by phosphoserine phosphatase: aay (100749385).
O-Phospho-L-serine <=> 3-Phosphonooxypyruvate. O-Phospho-L-serine + 2-Oxoglutarate <=> 3-Phosphonooxypyruvate + L-Glutamate (R04173, EC 2.6.1.52). Catalysed by phosphoserine aminotransferase: 100749420.
L-Serine <=> L-Cysteine. L-Serine + Hydrogen sulfide <=> L-Cysteine + H2O (R00891, EC 4.2.1.22). Catalysed by cystathionine beta-synthase: Cbs (100741040).
L-Serine <=> L-Cystathionine. L-Serine + L-Homocysteine <=> L-Cystathionine + H2O (R01290, EC 4.2.1.22). Catalysed by cystathionine beta-synthase: Cbs.
L-Cystathionine <=> L-Cysteine. L-Cystathionine + H2O <=> L-Cysteine + Ammonia + 2-Oxobutanoate (R01001, EC 4.4.1.1). Catalysed by cystathionine gamma-lyase: Cth (100744078).
L-Cystathionine <=> L-Homocysteine. L-Cystathionine + H2O <=> L-Homocysteine + Ammonia + Pyruvate (R01286, EC 4.4.1.13). Catalysed by kynurenine---oxoglutarate transaminase / cysteine-S-conjugate beta-lyase / glutamine---phenylpyruvate transaminase: Kyat (100744283).
2-Oxo-5-methylthiopentanoic acid <=> Homomethionine. 2-Oxo-5-methylthiopentanoic acid + L-Amino acid <=> Homomethionine + 2-Oxo acid (R08622, EC 2.6.1.-). Catalysed by branched-chain amino acid aminotransferase: Bcat.
L-Homocysteine <=> L-Methionine. S-Methyl-L-methionine + L-Homocysteine <=> 2 L-Methionine (R11063, EC 2.1.1.10). Catalysed by homocysteine S-methyltransferase: 100742108, 100742838.
D-Glycerate <=> 2-Phospho-D-glycerate. D-Glycerate + ATP <=> 2-Phospho-D-glycerate + ADP (R08572, EC 2.7.1.165). Catalysed by glycerate 2-kinase: 100744602, 100746136.
2-Phospho-D-glycerate <=> Phosphoenolpyruvate. 2-Phospho-D-glycerate <=> Phosphoenolpyruvate + H2O (R00658, EC 4.2.1.11). Catalysed by enolase 1/2/3: 100744708, Eno (100746870).
2-Phospho-D-glycerate <=> 3-Phospho-D-glycerate (R01518, EC 5.4.2.11). Catalysed by 2,3-bisphosphoglycerate-dependent phosphoglycerate mutase: Pglym78 (100744886).
Ammonia <=> L-Glutamine. L-Glutamine + H2O <=> L-Glutamate + Ammonia (R00256, EC 3.5.1.2, 6.3.5.5). Catalysed by glutaminase: GLS (100749371); carbamoyl-phosphate synthase / aspartate carbamoyltransferase / dihydroorotase: rudimentary.
L-Proline <=> (S)-1-Pyrroline-5-carboxylate. L-Proline + NAD+ <=> (S)-1-Pyrroline-5-carboxylate + NADH + H+ (R01248, EC 1.5.1.2). Catalysed by pyrroline-5-carboxylate reductase: 100740436, P5cr (100743340).
L-Proline <=> (S)-1-Pyrroline-5-carboxylate. L-Proline + NADP+ <=> (S)-1-Pyrroline-5-carboxylate + NADPH + H+ (R01251, EC 1.5.1.2). Catalysed by pyrroline-5-carboxylate reductase: 100740436, P5cr.
L-Proline <=> (S)-1-Pyrroline-5-carboxylate. L-Proline + Quinone <=> (S)-1-Pyrroline-5-carboxylate + Hydroquinone (R01253, EC 1.5.5.2). Catalysed by proline dehydrogenase: slgA (100744958).
ATP + Glycerol <=> ADP + sn-Glycerol 3-phosphate (R00847, EC 2.7.1.30). Catalysed by glycerol kinase: Gk2 (100745268), Gk1 (100749342), 100750022.
ADP <=> ATP. ATP + H2O <=> ADP + Orthophosphate (R00086, EC 3.6.1.15). Catalysed by nucleoside-triphosphatase: 105681498.
ATP + 1-Acylglycerol <=> ADP + 1-Acyl-sn-glycerol 3-phosphate (R02757, EC 2.7.1.94). Catalysed by acylglycerol kinase: Mulk (100745291).
Links 1-Acylglycerol and Glycerol. 1-Acylglycerol + H2O <=> Glycerol + Fatty acid (R01351, EC 3.1.1.23). Catalysed by abhydrolase domain-containing protein 16A: 100746998.
Links Glycerol and D-Glyceraldehyde. Glycerol + NAD+ <=> D-Glyceraldehyde + NADH + H+ (R01036, EC 1.1.1.21). Catalysed by aldehyde reductase: 100748867, 100748986, 105680533.
Links D-Glyceraldehyde and D-Glycerate. D-Glyceraldehyde + NAD+ + H2O <=> D-Glycerate + NADH + H+ (R01752, EC 1.2.1.3). Catalysed by aldehyde dehydrogenase (NAD+): Aldh, 100743044, Aldh-III; aldehyde dehydrogenase family 7 member A1: Aldh7A1.
Links Triacylglycerol and 1,2-Diacyl-sn-glycerol. Triacylglycerol + H2O <=> 1,2-Diacyl-sn-glycerol + Fatty acid (R02250, EC 3.1.1.3). Catalysed by pancreatic triacylglycerol lipase: 100741829, 100744825, 100745181; patatin-like phospholipase domain-containing protein 2: bmm (100747930).
1,2-Diacyl-sn-glycerol <=> Phosphatidate. Phosphatidate + H2O <=> 1,2-Diacyl-sn-glycerol + Orthophosphate (R02239, EC 3.1.3.4). Catalysed by phospholipid phosphatase: 100743040, wun (100747243); phosphatidate phosphatase LPIN: Lpin (100742842); diacylglycerol diphosphate phosphatase / phosphatidate phosphatase: 100744716.
Phosphatidylserine <=> Phosphatidylethanolamine. Phosphatidylserine <=> Phosphatidylethanolamine + CO2 (R02055, EC 4.1.1.65). Catalysed by phosphatidylserine decarboxylase: Pisd (100744383).
Phosphatidylethanolamine <=> Phosphatidate. Phosphatidylethanolamine + H2O <=> Ethanolamine + Phosphatidate (R02051, EC 3.1.4.4). Catalysed by phospholipase D1/2: Pld (100742072); phospholipase D3/4: 100749372.
Phosphatidate <=> CDP-diacylglycerol. CTP + Phosphatidate <=> Diphosphate + CDP-diacylglycerol (R01799, EC 2.7.7.41). Catalysed by phosphatidate cytidylyltransferase: Cds (100742746).
Phosphatidylcholine <=> Phosphatidate. Phosphatidylcholine + H2O <=> Phosphatidate + Choline (R01310, EC 3.1.4.4). Catalysed by phospholipase D1/2: Pld; phospholipase D3/4: 100749372.
Phosphatidate <=> 1-Acyl-sn-glycerol 3-phosphate. Phosphatidate + CoA <=> 1-Acyl-sn-glycerol 3-phosphate + Acyl-CoA (R02241, EC 2.3.1.51). Catalysed by lysophosphatidate acyltransferase: Agpat1 (100741980); lysocardiolipin and lysophospholipid acyltransferase: 100742906; lysophospholipid acyltransferase 1/2: oys (100742735); lysophosphatidic acid acyltransferase / lysophosphatidylinositol acyltransferase: 100744413.
1,2-Diacyl-sn-glycerol <=> Phosphatidate. ATP + 1,2-Diacyl-sn-glycerol <=> ADP + Phosphatidate (R02240, EC 2.7.1.107). Catalysed by diacylglycerol kinase (ATP): Dgkepsilon (100740797), rdgA (100741807), Dgk (100742594), 100743483, 100749653.
Links Triacylglycerol and 1,2-Diacyl-sn-glycerol. Triacylglycerol + CoA <=> 1,2-Diacyl-sn-glycerol + Acyl-CoA (R02251, EC 2.3.1.20). Catalysed by diacylglycerol O-acyltransferase 1: mdy (100744121).
